One subsystem of filtered-Reactions.tbl (DriesClose/Validation-PaRMMoSaHN), a genome-scale metabolic model of an organism or community that the file does not name: 9 reactions and 7 genes.

1. acetyl-CoA:phosphate acetyltransferase, EC 2.3.1.8
   Phosphate + Acetyl-CoA <-> CoA + Acetylphosphate  (cytosol)
   Genes: EABAIN_08950
   KEGG R00230; MetaNetX MNXR103319

2. ATP:acetate phosphotransferase, EC 2.7.2.1
   ATP + Acetate <-> ADP + Acetylphosphate  (cytosol)
   Genes: EABAIN_11190 or EABAIN_11195
   KEGG R00315; MetaNetX MNXR95269

3. 5,10-methylenetetrahydrofolate:NADP+ oxidoreductase, EC 1.5.1.5
   NADP + 5-10-Methylenetetrahydrofolate <-> NADPH + 5-10-Methenyltetrahydrofolate  (cytosol)
   Genes: EABAIN_04590
   KEGG R01220; MetaNetX MNXR101749

4. 5,10-Methenyltetrahydrofolate 5-hydrolase(decyclizing), EC 3.5.4.9
   H2O + 5-10-Methenyltetrahydrofolate <-> H+ + 10-Formyltetrahydrofolate  (cytosol)
   Genes: EABAIN_04590
   KEGG R01655; MetaNetX MNXR101748

5. L-serine ammonia-lyase, EC 4.3.1.19, 4.2.1.16
   L-Serine -> Pyruvate + NH3  (cytosol)
   Genes: EABAIN_04440 and EABAIN_04445
   KEGG R00220, R00223; MetaNetX MNXR104339

6. L-Serine hydro-lyase (deaminating), EC 4.3.1.17, 4.2.1.13
   L-Serine <-> H2O + Dehydroalanine  (cytosol)
   Genes: EABAIN_04440 and EABAIN_04445
   KEGG R00590; MetaNetX MNXR104344

7. 2-Aminoacrylate aminohydrolase, EC 4.3.1.17, 4.2.1.13
   H2O + Dehydroalanine -> Pyruvate + NH3  (cytosol)
   Genes: EABAIN_04440 and EABAIN_04445
   KEGG R08698; MetaNetX MNXR94778

8. 5,10-Methylenetetrahydrofolate:glycine hydroxymethyltransferase, EC 2.1.2.1
   H2O + Glycine + 5-10-Methylenetetrahydrofolate <-> L-Serine + Tetrahydrofolate  (cytosol)
   Genes: EABAIN_03080
   KEGG R00945; MetaNetX MNXR100142

9. 5,10-methylenetetrahydromethanopterin:glycine hydroxymethyltransferase, EC 2.1.2.1
   L-Serine + H4MPT -> H2O + Glycine + 5,10-Methylenetetrahydromethanopterin  (cytosol)
   Genes: EABAIN_03080

Genes: EABAIN_04440, EABAIN_04445, EABAIN_08950, EABAIN_11190, EABAIN_11195, EABAIN_03080, EABAIN_04590

Subsystem: purine nucleobases degradation II (anaerobic)